211880.31 (emmamglass/PATHGENN): D-Glutamine and D-glutamate metabolism
Organism: Leptospira interrogans serovar Canicola
4 reactions and 6 genes.
The model file names no subsystems; reactions are grouped by the subsystem or pathway that their identifiers have in BiGG, VMH, KEGG or MetaCyc, so a group may be only a fragment of its pathway.
The model names genes by KEGG entries, such as fmi:F0R74_09270. These are probably homologs, not this organism's own genes.

- D-Glutamine + H2O => D-Glutamate + NH3 in the cytosol. D-Glutamine amidohydrolase (EC 3.5.1.2, 3.5.1.35, 3.5.1.38), encoded by fmi:F0R74_09270 or hht:F506_08165.
- UDP-N-acetylmuramoyl-L-alanine + ATP + D-Glutamate => UDP-N-acetylmuramoyl-L-alanyl-D-glutamate + ADP + Phosphate + H+ in the cytosol. UDP-N-acetylmuramoyl-L-alanine:D-glutamate ligase(ADP-forming) (EC 6.3.2.9), encoded by lis:LIL_12877.
- L-Glutamate <=> D-Glutamate in the cytosol. Glutamate Racemase (EC 5.1.1.3), encoded by lic:LIC_11039.
- UDP-MurNAc + ATP + L-Alanine => ADP + Phosphate + H+ + UDP-N-acetylmuramoyl-L-alanine in the cytosol. UDP-N-acetylmuramate:L-alanine ligase (ADP-forming) (EC 6.3.2.8), encoded by pel:SAR11G3_00761 or lil:LA_2051.